fatty acid alpha-oxidation I (plants) in an organism or community that the file does not name
Subsystem of azospira_genomic (mishakula-group/community_sampling), a genome-scale metabolic model of an organism or community that the file does not name. It holds 22 reactions and 4 genes.
The model file names no subsystems; reactions are grouped by the subsystem or pathway that their identifiers have in BiGG, VMH, KEGG or MetaCyc, so a group may be only a fragment of its pathway.

reaction | equation | compartment | EC | gene rule | PMID
2,5-dioxopentanoate:NADP+ 5-oxidoreductase | H2O0 [oryzae_c] + NADP0 [oryzae_c] + 2,5-Dioxopentanoate0 [oryzae_c] + 0.01 oryzae_rxn00196_oryzae_c0_oryzae_c upper bound [fraction_reaction] <-> 2 H+0 [oryzae_c] + 2-Oxoglutarate0 [oryzae_c] + NADPH0 [oryzae_c] + 0.01 oryzae_rxn00196_oryzae_c0_oryzae_c lower bound [fraction_reaction] | several | 1.2.1.3, 1.1.1.70 | oryzae_NC_016616_1_104461_103052 or oryzae_NC_016616_1_1524762_1526264 or oryzae_NC_016616_1_445448_444015 | -
3-aminopropanal:NAD+ oxidoreductase | 2 H+0 [oryzae_c] + NADH0 [oryzae_c] + beta-Alanine0 [oryzae_c] + 0.01 oryzae_ALDD22x_oryzae_c upper bound [fraction_reaction] <-> H2O0 [oryzae_c] + NAD0 [oryzae_c] + 3-Aminopropanal0 [oryzae_c] + 0.01 oryzae_ALDD22x_oryzae_c lower bound [fraction_reaction] | several | 1.2.1.3, 1.1.1.70 | oryzae_NC_016616_1_104461_103052 or oryzae_NC_016616_1_1524762_1526264 or oryzae_NC_016616_1_445448_444015 | -
Acetaldehyde:NAD+ oxidoreductase | H2O0 [oryzae_c] + NAD0 [oryzae_c] + Acetaldehyde0 [oryzae_c] + 0.01 oryzae_ALDD2x_oryzae_c upper bound [fraction_reaction] -> 2 H+0 [oryzae_c] + NADH0 [oryzae_c] + Acetate0 [oryzae_c] | several | 1.2.1.3, 1.1.1.70 | oryzae_NC_016616_1_104461_103052 or oryzae_NC_016616_1_1524762_1526264 or oryzae_NC_016616_1_445448_444015 | -
Indole-3-acetaldehyde:NAD+ oxidoreductase | H2O0 [oryzae_c] + NAD0 [oryzae_c] + Indoleacetaldehyde0 [oryzae_c] + 0.01 oryzae_ALDD20x_oryzae_c upper bound [fraction_reaction] <-> 2 H+0 [oryzae_c] + NADH0 [oryzae_c] + Indoleacetate0 [oryzae_c] + 0.01 oryzae_ALDD20x_oryzae_c lower bound [fraction_reaction] | several | 1.2.1.3, 1.1.1.70 | oryzae_NC_016616_1_104461_103052 or oryzae_NC_016616_1_1524762_1526264 or oryzae_NC_016616_1_445448_444015 | -
2-Propyn-1-al:NAD+ oxidoreductase | H2O0 [oryzae_c] + NAD0 [oryzae_c] + 2-Propyn-1-al0 [oryzae_c] + 0.01 oryzae_rxn02106_oryzae_c0_oryzae_c upper bound [fraction_reaction] <-> 2 H+0 [oryzae_c] + NADH0 [oryzae_c] + Propynoate0 [oryzae_c] + 0.01 oryzae_rxn02106_oryzae_c0_oryzae_c lower bound [fraction_reaction] | several | 1.2.1.3, 1.1.1.70 | oryzae_NC_016616_1_104461_103052 or oryzae_NC_016616_1_1524762_1526264 or oryzae_NC_016616_1_445448_444015 | -
4-Trimethylammoniobutanal:NAD+ 1-oxidoreductase | H2O0 [oryzae_c] + NAD0 [oryzae_c] + 4-Trimethylammoniobutanal0 [oryzae_c] + 0.01 oryzae_rxn02350_oryzae_c0_oryzae_c upper bound [fraction_reaction] <-> 2 H+0 [oryzae_c] + NADH0 [oryzae_c] + gamma-butyrobetaine0 [oryzae_c] + 0.01 oryzae_rxn02350_oryzae_c0_oryzae_c lower bound [fraction_reaction] | several | 1.2.1.47 | oryzae_NC_016616_1_104461_103052 or oryzae_NC_016616_1_1524762_1526264 or oryzae_NC_016616_1_445478_444012 | -
3,4-Dihydroxyphenylacetaldehyde:NAD+ oxidoreductase | H2O0 [oryzae_c] + NAD0 [oryzae_c] + Protocatechuatealdehyde0 [oryzae_c] + 0.01 oryzae__34DHALDD_oryzae_c upper bound [fraction_reaction] <-> 2 H+0 [oryzae_c] + NADH0 [oryzae_c] + Homoprotocatechuate0 [oryzae_c] + 0.01 oryzae__34DHALDD_oryzae_c lower bound [fraction_reaction] | several | 1.2.1.29 | oryzae_NC_016616_1_104461_103052 or oryzae_NC_016616_1_1524762_1526264 or oryzae_NC_016616_1_445448_444015 | -
(S)-Methylmalonate semialdehyde:NAD+ oxidoreductase | H2O0 [oryzae_c] + NAD0 [oryzae_c] + 3-Oxo-2-methylpropanoate0 [oryzae_c] + 0.01 oryzae_rxn02729_oryzae_c0_oryzae_c upper bound [fraction_reaction] <-> 2 H+0 [oryzae_c] + NADH0 [oryzae_c] + Methylmalonate0 [oryzae_c] + 0.01 oryzae_rxn02729_oryzae_c0_oryzae_c lower bound [fraction_reaction] | several | 1.2.1.3, 1.1.1.70 | oryzae_NC_016616_1_104461_103052 or oryzae_NC_016616_1_1524762_1526264 or oryzae_NC_016616_1_445448_444015 | -
Imidazole acetaldehyde:NAD+ oxidoreductase | H2O0 [oryzae_c] + NAD0 [oryzae_c] + Imidazole acetaldehyde0 [oryzae_c] + 0.01 oryzae_ALDD20x_1_oryzae_c upper bound [fraction_reaction] <-> 2 H+0 [oryzae_c] + NADH0 [oryzae_c] + 4-Imidazoleacetate0 [oryzae_c] + 0.01 oryzae_ALDD20x_1_oryzae_c lower bound [fraction_reaction] | several | 1.2.1.3, 1.1.1.70 | oryzae_NC_016616_1_104461_103052 or oryzae_NC_016616_1_1524762_1526264 or oryzae_NC_016616_1_445448_444015 | -
3alpha,7alpha-Dihydroxy-5beta-cholestan-26-al:NAD+ oxidoreductase | H2O0 [oryzae_c] + NAD0 [oryzae_c] + 3alpha,7alpha-Dihydroxy-5betaholestan-26-al0 [oryzae_c] + 0.01 oryzae_rxn03106_oryzae_c0_oryzae_c upper bound [fraction_reaction] <-> 2 H+0 [oryzae_c] + NADH0 [oryzae_c] + 3alpha,7alpha-Dihydroxy-5betaholestanate0 [oryzae_c] + 0.01 oryzae_rxn03106_oryzae_c0_oryzae_c lower bound [fraction_reaction] | several | 1.2.1.3, 1.1.1.70 | oryzae_NC_016616_1_104461_103052 or oryzae_NC_016616_1_1524762_1526264 or oryzae_NC_016616_1_445448_444015 | -
3,4-Dihydroxymandelaldehyde:NAD+ oxidoreductase | H2O0 [oryzae_c] + NAD0 [oryzae_c] + 3,4-Dihydroxymandelaldehyde0 [oryzae_c] + 0.01 oryzae_rxn03335_oryzae_c0_oryzae_c upper bound [fraction_reaction] <-> 2 H+0 [oryzae_c] + NADH0 [oryzae_c] + Dihydroxymandelic acid0 [oryzae_c] + 0.01 oryzae_rxn03335_oryzae_c0_oryzae_c lower bound [fraction_reaction] | several | 1.2.1.3, 1.1.1.70 | oryzae_NC_016616_1_104461_103052 or oryzae_NC_016616_1_1524762_1526264 or oryzae_NC_016616_1_445448_444015 | -
3-Methoxy-4-hydroxyphenylglycolaldehyde:NAD+ oxidoreductase | H2O0 [oryzae_c] + NAD0 [oryzae_c] + 3-Methoxy-4-hydroxyphenylglycolaldehyde0 [oryzae_c] + 0.01 oryzae_rxn03343_oryzae_c0_oryzae_c upper bound [fraction_reaction] <-> 2 H+0 [oryzae_c] + NADH0 [oryzae_c] + Vanillylmandelic acid0 [oryzae_c] + 0.01 oryzae_rxn03343_oryzae_c0_oryzae_c lower bound [fraction_reaction] | several | 1.2.1.3, 1.1.1.70 | oryzae_NC_016616_1_104461_103052 or oryzae_NC_016616_1_1524762_1526264 or oryzae_NC_016616_1_445448_444015 | -
5-Hydroxyindoleacetaldehyde:NAD+ oxidoreductase | H2O0 [oryzae_c] + NAD0 [oryzae_c] + 5-Hydroxyindoleacetaldehyde0 [oryzae_c] + 0.01 oryzae_rxn03354_oryzae_c0_oryzae_c upper bound [fraction_reaction] <-> 2 H+0 [oryzae_c] + NADH0 [oryzae_c] + 5-Hydroxyindoleacetate0 [oryzae_c] + 0.01 oryzae_rxn03354_oryzae_c0_oryzae_c lower bound [fraction_reaction] | several | 1.2.1.3, 1.1.1.70 | oryzae_NC_016616_1_104461_103052 or oryzae_NC_016616_1_1524762_1526264 or oryzae_NC_016616_1_445448_444015 | -
N4-Acetylaminobutanal:NAD+ oxidoreductase | H2O0 [oryzae_c] + NAD0 [oryzae_c] + N4-Acetylaminobutanal0 [oryzae_c] + 0.01 oryzae_NABTNO_oryzae_c upper bound [fraction_reaction] <-> 2 H+0 [oryzae_c] + NADH0 [oryzae_c] + 4-Acetamidobutanoate0 [oryzae_c] + 0.01 oryzae_NABTNO_oryzae_c lower bound [fraction_reaction] | several | 1.2.1.3, 1.1.1.70 | oryzae_NC_016616_1_104461_103052 or oryzae_NC_016616_1_1524762_1526264 or oryzae_NC_016616_1_445448_444015 | -
Chloroacetaldehyde:NAD+ oxidoreductase | H2O0 [oryzae_c] + NAD0 [oryzae_c] + 2-Chloroethanal0 [oryzae_c] + 0.01 oryzae_rxn03598_oryzae_c0_oryzae_c upper bound [fraction_reaction] <-> 2 H+0 [oryzae_c] + NADH0 [oryzae_c] + Chloroacetic acid0 [oryzae_c] + 0.01 oryzae_rxn03598_oryzae_c0_oryzae_c lower bound [fraction_reaction] | several | 1.2.1.3, 1.1.1.70 | oryzae_NC_016616_1_104461_103052 or oryzae_NC_016616_1_1524762_1526264 or oryzae_NC_016616_1_445448_444015 | -
Aldehyde:NAD+ oxidoreductase | H2O0 [oryzae_c] + NAD0 [oryzae_c] + Perillaldehyde0 [oryzae_c] + 0.01 oryzae_rxn04234_oryzae_c0_oryzae_c upper bound [fraction_reaction] <-> 2 H+0 [oryzae_c] + NADH0 [oryzae_c] + Perillic acid0 [oryzae_c] + 0.01 oryzae_rxn04234_oryzae_c0_oryzae_c lower bound [fraction_reaction] | several | 1.2.1.3, 1.1.1.70 | oryzae_NC_016616_1_104461_103052 or oryzae_NC_016616_1_1524762_1526264 or oryzae_NC_016616_1_445448_444015 | -
1-octanal dehydrogenase (NAD+) | H2O0 [oryzae_c] + NAD0 [oryzae_c] + octanal0 [oryzae_c] + 0.01 oryzae_ALDD8_oryzae_c upper bound [fraction_reaction] <-> 2 H+0 [oryzae_c] + NADH0 [oryzae_c] + octanoate0 [oryzae_c] + 0.01 oryzae_ALDD8_oryzae_c lower bound [fraction_reaction] | several | 1.2.1.3, 1.1.1.70 | oryzae_NC_016616_1_104461_103052 or oryzae_NC_016616_1_1524762_1526264 or oryzae_NC_016616_1_445448_444015 | -
fatty aldehyde dehydrogenase | H2O0 [oryzae_c] + NAD0 [oryzae_c] + octanal0 [oryzae_c] + 0.01 oryzae_rxn19124_oryzae_c0_oryzae_c upper bound [fraction_reaction] <-> 2 H+0 [oryzae_c] + NADH0 [oryzae_c] + octanoate0 [oryzae_c] + 0.01 oryzae_rxn19124_oryzae_c0_oryzae_c lower bound [fraction_reaction] | several | 1.2.1.3, 1.1.1.70 | oryzae_NC_016616_1_104461_103052 or oryzae_NC_016616_1_1524762_1526264 or oryzae_NC_016616_1_445448_444015 | -
3-Butyn-1-al:NAD+ oxidoreductase | H2O0 [oryzae_c] + NAD0 [oryzae_c] + 3-Butyn-1-al0 [oryzae_c] + 0.01 oryzae_rxn33160_oryzae_c0_oryzae_c upper bound [fraction_reaction] <-> 2 H+0 [oryzae_c] + NADH0 [oryzae_c] + 3-Butynoate0 [oryzae_c] + 0.01 oryzae_rxn33160_oryzae_c0_oryzae_c lower bound [fraction_reaction] | several | 1.2.1.3, 1.1.1.70 | oryzae_NC_016616_1_104461_103052 or oryzae_NC_016616_1_1524762_1526264 or oryzae_NC_016616_1_445448_444015 | -
D-Glyceraldehyde:NAD+ oxidoreductase | H2O0 [oryzae_c] + NAD0 [oryzae_c] + D-Glyceraldehyde0 [oryzae_c] + 0.01 oryzae_GLYALDDr_oryzae_c upper bound [fraction_reaction] -> 2 H+0 [oryzae_c] + NADH0 [oryzae_c] + Glycerate0 [oryzae_c] | several | 1.2.1.3, 1.1.1.70 | oryzae_NC_016616_1_104461_103052 or oryzae_NC_016616_1_1524762_1526264 or oryzae_NC_016616_1_445448_444015 | -
4-Aminobutyraldehyde:NAD+ oxidoreductase | H2O0 [oryzae_c] + NADP0 [oryzae_c] + 4-Aminobutanal0 [oryzae_c] + 0.01 oryzae__4ABUTD_oryzae_c upper bound [fraction_reaction] -> 2 H+0 [oryzae_c] + NADPH0 [oryzae_c] + GABA0 [oryzae_c] | several | 1.2.1.3, 1.1.1.70 | oryzae_NC_016616_1_104461_103052 or oryzae_NC_016616_1_1524762_1526264 or oryzae_NC_016616_1_445448_444015 | -
4-aminobutanal:NAD+ 1-oxidoreductase | H2O0 [oryzae_c] + NAD0 [oryzae_c] + 4-Aminobutanal0 [oryzae_c] + 0.01 oryzae_ABUTD_oryzae_c upper bound [fraction_reaction] -> 2 H+0 [oryzae_c] + NADH0 [oryzae_c] + GABA0 [oryzae_c] | several | 1.2.1.3, 1.1.1.70 | oryzae_NC_016616_1_104461_103052 or oryzae_NC_016616_1_1524762_1526264 or oryzae_NC_016616_1_445448_444015 | -

Genes: oryzae_NC_016616_1_104461_103052, oryzae_NC_016616_1_1524762_1526264, oryzae_NC_016616_1_445448_444015, oryzae_NC_016616_1_445478_444012